One subsystem of 1496.897.PATRIC.KEGGprot.bhi (csbl/cdifficile_diet_interactions), a genome-scale metabolic model of an organism or community that the file does not name: 15 reactions and 28 genes.
The model file names no subsystems; reactions are grouped by the subsystem or pathway that their identifiers have in BiGG, VMH, KEGG or MetaCyc, so a group may be only a fragment of its pathway.
Gene identifiers with a prefix, such as dth:DICTH_1969, appear to be sequence matches in KEGG and can belong to other species.

reaction | equation | compartment | EC | gene rule | PMID
rxn07849 | Formylmethanofuran + H2O <=> Methanofuran + Formate | cytosol | 1.2.99.5 | dth:DICTH_1969 or dfl:DFE_1350 or pdc:CDIF630_00293 | -
Formate dehydrogenase (NADP+) | NADP + Formate => NADPH + CO2 | cytosol | 1.17.1.10, 1.2.1.43 | psel:GM415_12865 | -
(2S)-Lactyl-2-Diphospho-5'-Guanosine:7,8-Didemethyl-8-Hydroxy-5-Deazariboflavin Lactylphosphotransferase | 7,8-didemethyl-8-hydroxy-5-deazariboflavin + lactyl-(2)-diphospho-(5')-guanosine => 10-[(2S,3S,4R)-5-{[(1S)-1-carboxylatoethyl phosphonato]oxy}-2,3,4-trihydroxypentyl]-8-hydroxy- 2,4-dioxo-2H,3H,4H,10H-pyrimido[4,5-b]quinolin-3-ide + H+ + GMP | cytosol | 2.7.8.28 | mfv:Mfer_0319 | -
L-glutamate:coenzyme F420-0 ligase (GDP-forming) | L-Glutamate + GTP + 10-[(2S,3S,4R)-5-{[(1S)-1-carboxylatoethyl phosphonato]oxy}-2,3,4-trihydroxypentyl]-8-hydroxy- 2,4-dioxo-2H,3H,4H,10H-pyrimido[4,5-b]quinolin-3-ide => Coenzyme F420-1 + Phosphate + GDP + H+ | cytosol | 6.3.2.31 | kbs:EPA93_18905 or mst:Msp_1402 or rxy:Rxyl_0973 | -
L-glutamate:coenzyme F420-1 ligase (GDP-forming) | Coenzyme F420-1 + L-Glutamate + GTP => Coenzyme F420 + Phosphate + GDP + H+ | cytosol | 6.3.2.34 | kbs:EPA93_18905 or mst:Msp_1402 or rxy:Rxyl_0973 | -
Fructose-Bisphosphate Aldolase, Putative | Glycerone-phosphate + Glyceraldehyde3-phosphate <=> D-fructose-1,6-bisphosphate | cytosol | 4.1.2.13 | cdc:CD196_0388 or cdf:CD630_31350 | -
Phosphofructokinase | D-fructose-6-phosphate + ATP <=> D-fructose-1,6-bisphosphate + ADP + H+ | cytosol | 2.7.1.11 | cdf:CD630_33950 or cdf:CD630_31100 or pdc:CDIF630_03359 | -
Fructose-1,6-Bisphosphatase, Putative / D-Fructose-1,6-Bisphosphate 1-Phosphohydrolase, Putative / Fbpase, Putative | H2O + D-fructose-1,6-bisphosphate <=> Phosphate + D-fructose-6-phosphate | cytosol | 3.1.3.11 | cdf:CD630_11910 | -
D-Arabino-Hex-3-Ulose-6-Phosphate Isomerase | D-arabino-6-Phospho-hex-3-ulose <=> D-fructose-6-phosphate | cytosol | 5.3.1.27 | mfv:Mfer_1158 or ast:Asulf_00165 | -
carbon-monoxide,water:ferredoxin oxidoreductase | CO2 + 3 H+ + Reducedferredoxin <=> H2O + CO + Oxidizedferredoxin | cytosol | 1.2.7.4 | cdf:CD630_01750 or tfr:BR63_06570 or dhy:DESAM_22496 or cdf:CD630_01740 or cdc:CD196_0661 | -
Carbon Monoxide Dehydrogenase/Acetyl-Coa Synthase (Codh/Acs) | 5-Methyl-H4MPT + CoA + CO => H4MPT + Acetyl-CoA + H+ | cytosol | 1.2.7.4, 1.2.99.2, 2.1.1.- | cdf:CD630_07260 or cdf:CD630_07250 | -
5,10-methylenetetrahydromethanopterin:glycine hydroxymethyltransferase | L-Serine + H4MPT <=> 5,10-Methylenetetrahydromethanopterin + H2O + Glycine | cytosol | 2.1.2.-, 2.1.2.1 | cdf:CD630_27260 or cdf:CD630_28340 | -
Coenzyme B:coenzyme M:methanophenazine oxidoreductase | CoM-S-S-CoB + Dihydromethanophenazine <=> HTP + Methanophenazine + CoM | cytosol | 1.8.98.1 | mhaz:BHR79_08975 | -
dimethylamine:5-hydroxybenzimidazolylcobamide Co-methyltransferase | (CH3)2NH + CoM <=> Methyl CoM + Methanamine | cytosol | 2.1.1.249 | psor:RSJ16_09065 | -
Methylamine:L-glutamate N-methyltransferase | Methanamine + L-Glutamate <=> N-Methyl-L-glutamate + NH3 | cytosol | 2.1.1.21 | pdc:CDIF630_00947 | -

Subsystem: Methane metabolism